alpha-Linolenic acid metabolism in an organism or community that the file does not name
Subsystem of Model Exported from COBRA Toolbox (ashi198/GSMM_internship), a genome-scale metabolic model of an organism or community that the file does not name. It holds 5 reactions and 2 genes.

1. rxn07649 (R07859)
   H2O + Phosphatidylcholine ⇌ 1-Acyl-sn-glycero-3-phosphocholine + (9Z,12Z,15Z)-Octadecatrienoic acid  (unknownCompartment1)
   Genes: WP_102299109.1
   Note: Included by getKEGGModelForOrganism (using HMMs)

2. rxn07650 (R07860)
   H2O + Phosphatidylcholine ⇌ 2-Acyl-sn-glycero-3-phosphocholine + (9Z,12Z,15Z)-Octadecatrienoic acid  (unknownCompartment1)
   Genes: WP_102299109.1
   Note: Included by getKEGGModelForOrganism (using HMMs)

3. rxn07681 (R07891)
   Acetyl-CoA + OPC6-CoA ⇌ CoA + 3-Oxo-OPC8-CoA  (unknownCompartment1)
   Genes: WP_102296568.1
   Note: Included by getKEGGModelForOrganism (using HMMs)

4. rxn07685 (R07895)
   Acetyl-CoA + OPC4-CoA ⇌ CoA + 3-Oxo-OPC6-CoA  (unknownCompartment1)
   Genes: WP_102296568.1
   Note: Included by getKEGGModelForOrganism (using HMMs)

5. rxn07689 (R07899)
   Acetyl-CoA + (+)-7-Isojasmonic acid CoA ⇌ CoA + 3-Oxo-OPC4-CoA  (unknownCompartment1)
   Genes: WP_102296568.1
   Note: Included by getKEGGModelForOrganism (using HMMs)